ATP-driven transport in an organism or community that the file does not name
Subsystem of universe_archaea (cdanielmachado/carveme), a genome-scale metabolic model of an organism or community that the file does not name. It holds 14 reactions.
The model file names no subsystems; reactions are grouped by the subsystem or pathway that their identifiers have in BiGG, VMH, KEGG or MetaCyc, so a group may be only a fragment of its pathway.

1. L-arginine transport via ABC system, EC 3.6.3.21
   L-Arginine [extracellular space] + ATP [cytosol] + H2O [cytosol] -> ADP [cytosol] + L-Arginine [cytosol] + H+ [cytosol] + Phosphate [cytosol]

2. L-asparagine transport via ABC system
   L-Asparagine [extracellular space] + ATP [cytosol] + H2O [cytosol] -> ADP [cytosol] + L-Asparagine [cytosol] + H+ [cytosol] + Phosphate [cytosol]

3. Glycine transport via ABC system
   ATP [cytosol] + Glycine [extracellular space] + H2O [cytosol] -> ADP [cytosol] + Glycine [cytosol] + H+ [cytosol] + Phosphate [cytosol]

4. L-lysine transport via ABC system, EC 3.6.3.21
   ATP [cytosol] + H2O [cytosol] + L-Lysine [extracellular space] -> ADP [cytosol] + H+ [cytosol] + L-Lysine [cytosol] + Phosphate [cytosol]

5. NAabc
   ATP [cytosol] + H2O [cytosol] + Sodium [extracellular space] -> ADP [cytosol] + H+ [cytosol] + Sodium [cytosol] + Phosphate [cytosol]

6. NO3abc
   ATP [cytosol] + H2O [cytosol] + Nitrate [extracellular space] -> ADP [cytosol] + H+ [cytosol] + Nitrate [cytosol] + Phosphate [cytosol]

7. PHEabc
   ATP [cytosol] + H2O [cytosol] + L-Phenylalanine [extracellular space] -> ADP [cytosol] + H+ [cytosol] + L-Phenylalanine [cytosol] + Phosphate [cytosol]

8. PPATabc
   ATP [cytosol] + H2O [cytosol] + Phosphonate [extracellular space] -> ADP [cytosol] + H+ [cytosol] + Phosphate [cytosol] + Phosphonate [cytosol]

9. Raffinose transport via ABC system (import)
   ATP [cytosol] + H2O [cytosol] + Raffinose [extracellular space] -> ADP [cytosol] + H+ [cytosol] + Phosphate [cytosol] + Raffinose [cytosol]

10. L-serine transport via ABC system
   ATP [cytosol] + H2O [cytosol] + L-Serine [extracellular space] -> ADP [cytosol] + H+ [cytosol] + Phosphate [cytosol] + L-Serine [cytosol]

11. TAGabc
   ATP [cytosol] + H2O [cytosol] + D-Tagaturonate [extracellular space] -> ADP [cytosol] + 2 H+ [cytosol] + Phosphate [cytosol] + D-Tagaturonate [cytosol]

12. L-threonine transport via ABC system
   ATP [cytosol] + H2O [cytosol] + L-Threonine [extracellular space] -> ADP [cytosol] + H+ [cytosol] + Phosphate [cytosol] + L-Threonine [cytosol]

13. TRPabc
   ATP [cytosol] + H2O [cytosol] + L-Tryptophan [extracellular space] -> ADP [cytosol] + H+ [cytosol] + Phosphate [cytosol] + L-Tryptophan [cytosol]

14. TYRabc
   ATP [cytosol] + H2O [cytosol] + L-Tyrosine [extracellular space] -> ADP [cytosol] + H+ [cytosol] + Phosphate [cytosol] + L-Tyrosine [cytosol]